Organism: Saccharomyces cerevisiae S288C
Source: YMDB

## Reactions of these enzymes among the pathway's metabolites
1. PA(14:1(9Z)/16:1(9Z)) + Hydrogen Ion + Cytidine triphosphate => Pyrophosphate + CDP-DG(14:1(9Z)/16:1(9Z)); enzyme: Phosphatidate cytidylyltransferase (CDS1), Phosphatidate cytidylyltransferase, mitochondrial (TAM41)
2. CDP-DG(14:1(9Z)/16:1(9Z)) + Glycerol 3-phosphate => PGP(14:1(9Z)/16:1(9Z)) + Hydrogen Ion + Cytidine monophosphate; enzyme: CDP-diacylglycerol--glycerol-3-phosphate 3-phosphatidyltransferase (PGS1)
3. PGP(14:1(9Z)/16:1(9Z)) + Water => Phosphate + PG(14:1(9Z)/16:1(9Z)); enzyme: Phosphatidylglycerophosphatase GEP4, mitochondrial (GEP4)
4. PG(14:1(9Z)/16:1(9Z)) + CDP-DG(14:1(11Z)/16:1(11Z)) => Cytidine monophosphate + Hydrogen Ion + CL(14:1(9Z)/16:1(9Z)/14:1(11Z)/16:1(11Z)); enzyme: Cardiolipin synthase (CRD1)
5. CL(14:1(9Z)/16:1(9Z)/14:1(11Z)/16:1(11Z)) => 1-MLCL(0:0/16:0/16:0/16:0); enzyme: Cld1p (N1P9W4)
6. 2-MLCL(16:0/16:0/16:0/0:0) => CL(14:1(9Z)/16:1(9Z)/14:1(11Z)/16:1(11Z)); enzyme: Taz1p (N1NWI7)

## Proteins
Probable 1-acyl-sn-glycerol-3-phosphate acyltransferase (SLC1, YDL052C, P33333); Glycerol-3-phosphate O-acyltransferase 1 (GPT1, YBL011W, P32784); Glycerol-3-phosphate O-acyltransferase 2 (GPT2, YKR067W, P36148); Lysophospholipid acyltransferase (ALE1, YOR175C, Q08548); CDP-diacylglycerol--glycerol-3-phosphate 3-phosphatidyltransferase (PGS1, YCL004W, P25578); Phosphatidate cytidylyltransferase (CDS1, YBR029C, P38221); Cardiolipin synthase (CRD1, YDL142C, Q07560); Lipase 5 (TGL5, YOR081C, Q12043); Lipase 4 (TGL4, YKR089C, P36165); Phosphatidylglycerophosphatase GEP4, mitochondrial (GEP4, YHR100C, P38812); Taz1p (N1NWI7); Cld1p (N1P9W4); Mitochondrial distribution and morphology protein 35 (MDM35, YKL053C-A, O60200); Mitochondrial distribution and morphology protein 10 (MDM10, YAL010C, P18409); Maintenance of mitochondrial morphology protein 1 (MMM1, YLL006W, P41800); Mitochondrial distribution and morphology protein 34 (MDM34, YGL219C, P53083); Phosphatidate cytidylyltransferase, mitochondrial (TAM41, YGR046W, P53230); Protein UPS1, mitochondrial (UPS1, YLR193C, Q05776); Lysophosphatidic acid:oleoyl-CoA acyltransferase 1 (LOA1, YPR139C, Q06508); Mitochondrial distribution and morphology protein 12 (MDM12, YOL009C, Q92328)

## Metabolites
Coenzyme A; Glycerol 3-phosphate; Pyrophosphate; LPA(16:0/0:0); Cytidine triphosphate; Palmityl-CoA; Dihydroxyacetone phosphate; Cytidine monophosphate; NADPH; NADP; hexadec-2-enoyl-CoA; palmitoyl-CoA; hydron; water; phosphate; PA(16:0/16:1(9Z)); CL(14:1(9Z)/16:1(9Z)/14:1(11Z)/16:1(11Z)); 1-MLCL(0:0/16:0/16:0/16:0); 2-MLCL(16:0/16:0/16:0/0:0); CDP-DG(14:1(11Z)/16:1(11Z)); CDP-DG(14:1(9Z)/16:1(9Z)); PA(14:1(9Z)/16:1(9Z)); PGP(14:1(9Z)/16:1(9Z)); PG(14:1(9Z)/16:1(9Z)); Glycerone phosphate

Pathway: Cardiolipin Biosynthesis CL(14:1(9Z)/16:1(9Z)/14:1(11Z)/16:1(11Z)) (PW011179)